Vitamin B6 metabolism in Arabidopsis thaliana
Subsystem of Model Exported from COBRA Toolbox (emilpaulitz/PCM), a genome-scale metabolic model of Arabidopsis thaliana. It holds 9 reactions and 3 genes.

reaction | equation | compartment | EC | gene rule | PMID
R00277: pyridoxamine-5'-phosphate:oxygen oxidoreductase (deaminating) | H2O, water + O2, oxygen + H+, proton + Pyridoxamine phosphate -> Ammonia + Hydrogen peroxide + Pyridoxal phosphate | chloroplast | 1.4.3.5 | PPOX | -
R00173: pyridoxal-5'-phosphate phosphohydrolase | H2O, water + Pyridoxal phosphate <-> Orthophosphate + 2 H+, proton + Pyridoxal | chloroplast | 3.1.3.74 | AT2G33255 | -
R01708: pyridoxine:NADP+ 4-oxidoreductase | NADP+ + Pyridoxine <-> NADPH + H+, proton + Pyridoxal | chloroplast | 1.1.1.65 | PLR1 | -
R00174: ATP:pyridoxal 5'-phosphotransferase | Adenosine 5-triphosphate + H+, proton + Pyridoxal -> Adenosine 5-diphosphate + Pyridoxal phosphate | chloroplast | 2.7.1.35 | - | -
R01909: ATP:pyridoxine 5'-phosphotransferase | Adenosine 5-triphosphate + H+, proton + Pyridoxine -> Adenosine 5-diphosphate + Pyridoxine phosphate | chloroplast | 2.7.1.35 | - | -
R00278: pyridoxine 5'-phosphate:oxygen oxidoreductase | O2, oxygen + Pyridoxine phosphate -> Hydrogen peroxide + Pyridoxal phosphate | chloroplast | 1.4.3.5 | PPOX | -
R01911: pyridoxine-5'-phosphate phosphohydrolase | H2O, water + Pyridoxine phosphate -> Orthophosphate + 2 H+, proton + Pyridoxine | chloroplast | 3.1.3.74 | - | -
R02493: ATP:pyridoxal 5'-phosphotransferase | Adenosine 5-triphosphate + H+, proton + Pyridoxamine -> Adenosine 5-diphosphate + Pyridoxamine phosphate | chloroplast | 2.7.1.35 | - | -
R01710: pyridoxamine:oxygen oxidoreductase (deaminating) | H2O, water + O2, oxygen + H+, proton + Pyridoxamine <-> Ammonia + Hydrogen peroxide + Pyridoxal | chloroplast | 1.4.3.5 | PPOX | -